Pathway: ABC transporters - Bacillus sp. SD-4
KEGG pathway basd02010
Organism: Bacillus sp. SD-4 (Prokaryotes > Bacteria > Bacilli > Bacillus)
Genes are placed on KEGG's reference pathway by orthology. The organism may not use every step.
Class: Environmental Information Processing > Membrane transport

[Interactions and regulation (reference wiring, genes placed by orthology)]
Orthophosphate is linked to the complex of pstB + pstA + pstC + phoX/LCG60_20205 [pstS] (relation type not given).
Orthophosphoric monoester is linked to the complex of phnC + phnE + LCG60_19240 [phnD] (relation type not given).
Teichoic acid is linked to the complex of tagH + LCG60_24570 [tagG] (relation type not given).
Alkanesulfonate is linked to the complex of LCG60_08270 [ssuB] + LCG60_08280 [ssuC] + LCG60_08275 [ssuA] (relation type not given).
4-Amino-5-hydroxymethyl-2-methylpyrimidine/N-Formyl-4-amino-5-aminomethyl-2-methylpyrimidine is linked to the complex of LCG60_17475 [thiZ] + LCG60_17470 [thiX] + LCG60_17465 [thiY] (relation type not given).
L-Aspartate/L-Glutamate/L-Glutamine is linked to the complex of glnH + LCG60_20565 [peb1B]/LCG60_20570 [peb1B] + LCG60_20580 [peb1C] (relation type not given).
Hemine is linked to the complex of LCG60_06770 [hrtA] + LCG60_06765 [hrtB] (relation type not given).
Bacitracin is linked to the complex of LCG60_27420 [bcrA] + LCG60_27415 [bcrB] (relation type not given).
Spermidine/Putrescine is linked to the complex of potA + potB + potC + potD (relation type not given).
Fe3+ is linked to the complex of LCG60_13875 [afuC]/LCG60_14725 [afuC] + LCG60_13865 [afuB]/LCG60_14720 [afuB] + LCG60_13870 [afuA]/LCG60_14730 [afuA]/LCG60_26230 [afuA] (relation type not given).
Molybdate is linked to the complex of modB + modA (relation type not given).
L-Cystine is linked to the complex of LCG60_16880 [tcyC] + LCG60_16885 [tcyB] + LCG60_16890 [tcyA] (relation type not given).
Bacitracin is linked to the complex of LCG60_05140 [bceA]/LCG60_05190 [bceA] + LCG60_05135 [bceB]/LCG60_05185 [bceB] (relation type not given).
L-Arginine/L-Lysine/L-Histidine is linked to the complex of LCG60_01875 [artP] + LCG60_01870 [artQ] + LCG60_01865 [artR] (relation type not given).
Maltose/Maltodextrin is linked to ugpC (relation type not given).
Betaine/Choline/L-Proline is linked to the complex of LCG60_08910 [proV] + LCG60_08915 [proW] + LCG60_08905 [proX] (relation type not given).
Betaine/Choline/L-Proline is linked to the complex of LCG60_11290 [opuA] + LCG60_11285 [opuC] (relation type not given).
Galactose oligosaccharide/Cyclomaltodextrin/Maltodextrin is linked to the complex of ugpC + malD + malC + LCG60_01175 [cycB] (relation type not given).
L-Valine/L-Leucine/L-Isoleucine is linked to the complex of LCG60_12975 [livF] + LCG60_12980 [livG] + LCG60_12965 [livM] + LCG60_12970 [livH] + LCG60_12985 [livK] (relation type not given).
Melibiose/Raffinose/Isomaltotriose is linked to ugpC (relation type not given).
Mannitol/D-Sorbitol is linked to ugpC (relation type not given).
D-Methionine is linked to the complex of LCG60_18060 [metN]/LCG60_22985 [metN]/LCG60_23905 [metN] + LCG60_18055 [metI]/LCG60_22990 [metI]/LCG60_23910 [metI] + metQ/LCG60_22995 [metQ]/LCG60_23900 [metQ] (relation type not given).
Sucrose/Maltose/alpha,alpha-Trehalose is linked to ugpC (relation type not given).
Oligopeptide is linked to the complex of LCG60_15385 [oppF] + LCG60_15390 [oppD] + LCG60_15395 [oppC] + LCG60_15400 [oppB] + LCG60_08635 [oppA] group (LCG60_08635 [oppA], LCG60_12480 [oppA], LCG60_13325 [oppA], LCG60_13495 [oppA], LCG60_15405 [oppA], LCG60_19740 [oppA], LCG60_19745 [oppA], LCG60_19750 [oppA], LCG60_23805 [oppA], LCG60_23835 [oppA]) (relation type not given).
Cellobiose is linked to ugpC (relation type not given).
alpha-1,5-L-Arabinobiose/alpha-1,5-L-Arabinotriose/alpha-1,5-L-Arabinotetraose is linked to ugpC (relation type not given).
Chitobiose is linked to ugpC (relation type not given).
D-Glucose/D-Mannose is linked to ugpC (relation type not given).
Adenosine/Inosine/Uridine is linked to the complex of LCG60_24140 [bmpA] + LCG60_24155 [nupC] + LCG60_24145 [nupA] + LCG60_24150 [nupB] (relation type not given).
Zinc cation is linked to the complex of LCG60_02515 [znuC] + LCG60_02510 [znuB] + LCG60_12510 [znuA] (relation type not given).
AI-2/D-Ribose/D-Xylose is linked to the complex of rbsA + rbsC + rbsB (relation type not given).
Biotin is linked to LCG60_17665 [bioY]/LCG60_19540 [bioY] (relation type not given).
AI-2 is linked to the complex of LCG60_08025 [lsrA] + LCG60_08035 [lsrD] + LCG60_08030 [lsrC] + lsrB (relation type not given).
Biotin is linked to the complex of LCG60_06500 [ecfT]/LCG60_09570 [ecfT]/LCG60_26320 [ecfT] + LCG60_26330 [ecfA1] + LCG60_17665 [bioY]/LCG60_19540 [bioY] + LCG60_26325 [ecfA2] (relation type not given).
sn-Glycerol 3-phosphate is linked to the complex of ugpC + LCG60_20930 [ugpE] + LCG60_20935 [ugpA] + LCG60_20925 [ugpB] (relation type not given).

[Genes]
LCG60_08275: aliphatic sulfonate ABC transporter substrate-binding protein [K15553]
LCG60_08280: ABC transporter permease [K15554]
LCG60_08270: ABC transporter ATP-binding protein [K15555; EC 7.6.2.14]
LCG60_17465: ABC transporter substrate-binding protein [K15598]
LCG60_17470: ABC transporter permease [K15599]
LCG60_17475: ABC transporter ATP-binding protein [K15600]
modA (LCG60_23770): (GenBank) molybdate ABC transporter substrate-binding protein [K02020]
modB (LCG60_23775): (GenBank) molybdate ABC transporter permease subunit [K02018]
LCG60_13870: ABC transporter substrate-binding protein [K02012]
LCG60_14730: putative 2-aminoethylphosphonate ABC transporter substrate-binding protein [K02012]
LCG60_26230: ABC transporter substrate-binding protein [K02012]
LCG60_13865: iron ABC transporter permease [K02011]
LCG60_14720: putative 2-aminoethylphosphonate ABC transporter permease subunit [K02011]
LCG60_13875: ABC transporter ATP-binding protein [K02010; EC 7.2.2.7]
LCG60_14725: putative 2-aminoethylphosphonate ABC transporter ATP-binding protein [K02010; EC 7.2.2.7]
potD (LCG60_14895): (GenBank) spermidine/putrescine ABC transporter substrate-binding protein PotD [K11069]
potC (LCG60_14900): (GenBank) spermidine/putrescine ABC transporter permease PotC [K11070]
potB (LCG60_14905): (GenBank) spermidine/putrescine ABC transporter permease PotB [K11071]
potA (LCG60_14910): (GenBank) spermidine/putrescine ABC transporter ATP-binding protein PotA [K11072; EC 7.6.2.11]
LCG60_08905: glycine/betaine ABC transporter [K02002]
LCG60_08915: proline/glycine betaine ABC transporter permease [K02001]
LCG60_08910: glycine betaine/L-proline ABC transporter ATP-binding protein [K02000; EC 7.6.2.9]
LCG60_11285: ABC transporter permease/substrate-binding protein [K05845]
LCG60_11290: ABC transporter ATP-binding protein [K05847; EC 7.6.2.9]
ugpC (LCG60_01190): (GenBank) sn-glycerol-3-phosphate ABC transporter ATP-binding protein UgpC [K10112; EC 7.5.2.-]
LCG60_01175: extracellular solute-binding protein [K15770]
malC (LCG60_01170): (GenBank) maltosaccharide ABC transporter permease MalC [K15771]
malD (LCG60_01165): (GenBank) maltosaccharide ABC transporter permease MalD [K15772]
LCG60_24140: BMP family protein [K07335]
LCG60_24150: ABC transporter permease [K23535]
LCG60_24155: ABC transporter permease [K23536]
LCG60_24145: ABC transporter ATP-binding protein [K23537]
rbsB (LCG60_20430): (GenBank) ribose ABC transporter substrate-binding protein RbsB [K10439]
rbsC (LCG60_20435): (GenBank) ribose ABC transporter permease [K10440]
rbsA (LCG60_20440): (GenBank) ribose ABC transporter ATP-binding protein RbsA [K10441; EC 7.5.2.7]
rbsD (LCG60_20445): (GenBank) D-ribose pyranase [K06726; EC 5.4.99.62]
LCG60_20925: ABC transporter substrate-binding protein [K05813]
LCG60_20935: sugar ABC transporter permease [K05814]
LCG60_20930: carbohydrate ABC transporter permease [K05815]
ugpC (LCG60_20940): (GenBank) sn-glycerol-3-phosphate ABC transporter ATP-binding protein UgpC [K05816; EC 7.6.2.10]
phoX (LCG60_02465): (GenBank) phosphate ABC transporter substrate-binding protein PhoX [K02040]
LCG60_20205: phosphate ABC transporter substrate-binding protein PstS [K02040]
pstC (LCG60_02460): (GenBank) phosphate ABC transporter permease subunit PstC [K02037]
pstC (LCG60_20200): (GenBank) phosphate ABC transporter permease subunit PstC [K02037]
pstA (LCG60_02455): (GenBank) phosphate ABC transporter permease PstA [K02038]
pstA (LCG60_20195): (GenBank) phosphate ABC transporter permease PstA [K02038]
pstB (LCG60_02450): (GenBank) phosphate ABC transporter ATP-binding protein [K02036; EC 7.3.2.1]
LCG60_19240: phosphate/phosphite/phosphonate ABC transporter substrate-binding protein [K02044]
phnE (LCG60_19250): (GenBank) phosphonate ABC transporter, permease protein PhnE [K02042]
phnE (LCG60_19255): (GenBank) phosphonate ABC transporter, permease protein PhnE [K02042]
phnC (LCG60_19245): (GenBank) phosphonate ABC transporter ATP-binding protein [K02041; EC 7.3.2.2]
glnH (LCG60_20575): (GenBank) glutamine ABC transporter substrate-binding protein GlnH [K10039]
LCG60_20565: amino acid ABC transporter permease [K10040]
LCG60_20570: amino acid ABC transporter permease [K10040]
LCG60_20580: amino acid ABC transporter ATP-binding protein [K10041; EC 7.4.2.1]
LCG60_16890: amino acid ABC transporter substrate-binding protein [K02424]
LCG60_16885: amino acid ABC transporter permease [K10009]
LCG60_16880: amino acid ABC transporter ATP-binding protein [K10010; EC 7.4.2.1]
LCG60_01875: transporter substrate-binding domain-containing protein [K23059]
LCG60_01870: amino acid ABC transporter permease [K17077]
LCG60_01865: amino acid ABC transporter ATP-binding protein [K23060; EC 7.4.2.1]
LCG60_12985: substrate-binding domain-containing protein [K01999]
LCG60_12970: branched-chain amino acid ABC transporter permease [K01997]
LCG60_12965: branched-chain amino acid ABC transporter permease [K01998]
LCG60_12980: ABC transporter ATP-binding protein [K01995]
LCG60_12975: ABC transporter ATP-binding protein [K01996]
metQ (LCG60_18045): (GenBank) methionine ABC transporter substrate-binding lipoprotein MetQ [K02073]
metQ (LCG60_18050): (GenBank) methionine ABC transporter substrate-binding lipoprotein MetQ [K02073]
LCG60_22995: MetQ/NlpA family ABC transporter substrate-binding protein [K02073]
LCG60_23900: MetQ/NlpA family ABC transporter substrate-binding protein [K02073]
LCG60_18055: ABC transporter permease [K02072]
LCG60_22990: ABC transporter permease [K02072]
LCG60_23910: ABC transporter permease [K02072]
LCG60_18060: methionine ABC transporter ATP-binding protein [K02071]
LCG60_22985: methionine ABC transporter ATP-binding protein [K02071]
LCG60_23905: ATP-binding cassette domain-containing protein [K02071]
LCG60_08635: peptide ABC transporter substrate-binding protein [K15580]
LCG60_12480: peptide ABC transporter substrate-binding protein [K15580]
LCG60_13325: peptide ABC transporter substrate-binding protein [K15580]
LCG60_13495: peptide ABC transporter substrate-binding protein [K15580]
LCG60_15405: peptide ABC transporter substrate-binding protein [K15580]
LCG60_19740: peptide ABC transporter substrate-binding protein [K15580]
LCG60_19745: peptide ABC transporter substrate-binding protein [K15580]
LCG60_19750: peptide ABC transporter substrate-binding protein [K15580]
LCG60_23805: peptide ABC transporter substrate-binding protein [K15580]
LCG60_23835: peptide ABC transporter substrate-binding protein [K15580]
LCG60_15400: ABC transporter permease [K15581]
LCG60_15395: ABC transporter permease [K15582]
LCG60_15390: ABC transporter ATP-binding protein [K15583]
LCG60_15385: ATP-binding cassette domain-containing protein [K10823]
LCG60_12510: metal ABC transporter substrate-binding protein [K09815]
LCG60_02510: metal ABC transporter permease [K09816]
LCG60_02515: metal ABC transporter ATP-binding protein [K09817; EC 7.2.2.20]
LCG60_17665: biotin transporter BioY [K03523]
LCG60_19540: biotin transporter BioY [K03523]
LCG60_06500: energy-coupling factor transporter transmembrane protein EcfT [K16785]
LCG60_09570: energy-coupling factor transporter transmembrane protein EcfT [K16785]
LCG60_26320: energy-coupling factor transporter transmembrane protein EcfT [K16785]
LCG60_26330: energy-coupling factor ABC transporter ATP-binding protein [K16786; EC 7.-.-.-]
LCG60_26325: energy-coupling factor ABC transporter ATP-binding protein [K16787; EC 7.-.-.-]
lsrB (LCG60_08040): (GenBank) autoinducer 2 ABC transporter substrate-binding protein LsrB [K10555]
LCG60_08030: sugar ABC transporter permease [K10556]
LCG60_08035: autoinducer 2 import system permease LsrD [K10557]
LCG60_08025: sugar ABC transporter ATP-binding protein [K10558]
LCG60_24570: ABC transporter permease [K09692]
tagH (LCG60_24565): (GenBank) teichoic acids export ABC transporter ATP-binding subunit TagH [K09693; EC 7.5.2.4]
LCG60_06765: ABC transporter permease [K09813]
LCG60_06770: ABC transporter ATP-binding protein [K09814; EC 7.6.2.-]
LCG60_27415: ABC transporter permease [K19310]
LCG60_27420: ABC transporter ATP-binding protein [K19309]
LCG60_05135: ABC transporter permease [K11632]
LCG60_05185: ABC transporter permease [K11632]
LCG60_05140: ABC transporter ATP-binding protein [K11631]
LCG60_05190: ABC transporter ATP-binding protein [K11631]
LCG60_12835: ABC transporter permease [K20460]
LCG60_16210: ABC transporter permease [K20460]
LCG60_12840: ABC transporter permease [K20461]
LCG60_16205: ABC transporter permease [K20461]
LCG60_12830: ATP-binding cassette domain-containing protein [K20459]
LCG60_16215: ABC transporter ATP-binding protein [K20459]
LCG60_24270: lantibiotic immunity ABC transporter MutE/EpiE family permease subunit [K20491]
LCG60_24275: lantibiotic immunity ABC transporter MutG family permease subunit [K20492]
LCG60_24265: lantibiotic protection ABC transporter ATP-binding protein [K20490]
ftsX (LCG60_18840): (GenBank) permease-like cell division protein FtsX [K09811]
ftsE (LCG60_18845): (GenBank) cell division ATP-binding protein FtsE [K09812]
LCG60_01515: ABC-2 transporter permease [K16919]
LCG60_01510: ABC transporter ATP-binding protein [K16921]
LCG60_16900: ATP-binding cassette domain-containing protein [K18889]
LCG60_19275: ATP-binding cassette domain-containing protein [K18889]
LCG60_16895: ABC transporter ATP-binding protein/permease [K18890]
LCG60_19280: ABC transporter ATP-binding protein/permease [K18890]
LCG60_12870: ABC transporter ATP-binding protein/permease [K18104; EC 7.6.2.2]
LCG60_10590: ABC transporter ATP-binding protein/permease [K18887]
LCG60_10585: ABC transporter ATP-binding protein/permease [K18888]
LCG60_25625: peptidase domain-containing ABC transporter [K20344]
cydC (LCG60_12915): (GenBank) thiol reductant ABC exporter subunit CydC [K16012]
cydD (LCG60_12920): (GenBank) thiol reductant ABC exporter subunit CydD [K16013]
abc-f (LCG60_09755): (GenBank) ABC-F type ribosomal protection protein [K18231]
